Glycerophospholipid metabolism in an organism or community that the file does not name
Subsystem of SRR9206169.asm1 (Gibbons-Lab/2021_microbiome_course_data), a genome-scale metabolic model of an organism or community that the file does not name. It holds 94 reactions and 12 genes.
The model file names no subsystems; reactions are grouped by the subsystem or pathway that their identifiers have in BiGG, VMH, KEGG or MetaCyc, so a group may be only a fragment of its pathway.

reaction | equation | compartment | EC | gene rule | PMID
2AACLPGT161: 2 acyl acyl carrier protein glycerophospho glycerol acyltransferase  n C160 | 2-Acyl-sn-glycero-3-phosphoglycerol (n-C16:1) + Cis-hexadec-9-enoyl-[acyl-carrier protein] (n-C16:1) => Acyl carrier protein + Phosphatidylglycerol (dihexadec-9-enoyl, n-C16:1) | cytosol | - | k141_27_52 | -
2AACLPPEAT161: 2 acyl acyl carrier protein glycerophospho glycerol acyltransferase  n C160 | 2-Acyl-sn-glycero-3-phosphoethanolamine (n-C16:1) + Cis-hexadec-9-enoyl-[acyl-carrier protein] (n-C16:1) => Acyl carrier protein + Phosphatidylethanolamine (dihexadec-9enoyl, n-C16:1) | cytosol | - | k141_27_52 | -
2AGPEAT120: 2-acyl-glycerophospho-ethanolamine acyltransferase (n-C12:0) | 2-Acyl-sn-glycero-3-phosphoethanolamine (n-C12:0) + ATP + Dodecanoate (n-C12:0) => AMP + Phosphatidylethanolamine (didodecanoyl, n-C12:0) + Diphosphate | cytosol | - | k141_52_32 | -
2AGPEAT140: 2-acyl-glycerophospho-ethanolamine acyltransferase (n-C14:0) | 2-Acyl-sn-glycero-3-phosphoethanolamine (n-C14:0) + ATP + Tetradecanoate (n-C14:0) => AMP + Phosphatidylethanolamine (ditetradecanoyl, n-C14:0) + Diphosphate | cytosol | - | k141_52_32 | -
2AGPEAT160: 2-acyl-glycerophospho-ethanolamine acyltransferase (n-C16:0) | 2-Acyl-sn-glycero-3-phosphoethanolamine (n-C16:0) + ATP + Hexadecanoate (n-C16:0) => AMP + Phosphatidylethanolamine (dihexadecanoyl, n-C16:0) + Diphosphate | cytosol | 2.3.1.40 | k141_52_32 | -
2AGPEAT161: 2-acyl-glycerophospho-ethanolamine acyltransferase (n-C16:1) | 2-Acyl-sn-glycero-3-phosphoethanolamine (n-C16:1) + ATP + Hexadecenoate (n-C16:1) => AMP + Phosphatidylethanolamine (dihexadec-9enoyl, n-C16:1) + Diphosphate | cytosol | - | k141_52_32 | -
2AGPEAT180: 2-acyl-glycerophospho-ethanolamine acyltransferase (n-C18:0) | 2-Acyl-sn-glycero-3-phosphoethanolamine (n-C18:0) + ATP + Octadecanoate (n-C18:0) => AMP + Phosphatidylethanolamine (dioctadecanoyl, n-C18:0) + Diphosphate | cytosol | 2.3.1.40 | k141_52_32 | -
2AGPEAT181: 2-acyl-glycerophospho-ethanolamine acyltransferase (n-C18:1) | 2-Acyl-sn-glycero-3-phosphoethanolamine (n-C18:1) + ATP + Octadecenoate (n-C18:1) => AMP + Phosphatidylethanolamine (dioctadec-11-enoyl, n-C18:1) + Diphosphate | cytosol | - | k141_52_32 | -
2AGPGAT120: 2-acyl-glycerophospho-glycerol acyltransferase (n-C12:0) | 2-Acyl-sn-glycero-3-phosphoglycerol (n-C12:0) + ATP + Dodecanoate (n-C12:0) => AMP + Phosphatidylglycerol (didodecanoyl, n-C12:0) + Diphosphate | cytosol | - | k141_52_32 | -
2AGPGAT160: 2-acyl-glycerophospho-glycerol acyltransferase (n-C16:0) | 2-Acyl-sn-glycero-3-phosphoglycerol (n-C16:0) + ATP + Hexadecanoate (n-C16:0) => AMP + Phosphatidylglycerol (dihexadecanoyl, n-C16:0) + Diphosphate | cytosol | - | k141_52_32 | -
CLPNS160: Cardiolipin synthase (n-C16:0) | 2 Phosphatidylglycerol (dihexadecanoyl, n-C16:0) <=> Cardiolipin (tetrahexadecanoyl, n-C16:0) + Glycerol | cytosol | - | k141_51_67 | -
CLS | CDP-1,2-dihexadecanoylglycerol + Phosphatidylglycerol (dihexadecanoyl, n-C16:0) <=> Cardiolipin (tetrahexadecanoyl, n-C16:0) + CMP + H+ | cytosol | - | - | -
2AGPGAT161: 2-acyl-glycerophospho-glycerol acyltransferase (n-C16:1) | 2-Acyl-sn-glycero-3-phosphoglycerol (n-C16:1) + ATP + Hexadecenoate (n-C16:1) => AMP + Phosphatidylglycerol (dihexadec-9-enoyl, n-C16:1) + Diphosphate | cytosol | - | k141_52_32 | -
2AGPGAT180: 2-acyl-glycerophospho-glycerol acyltransferase (n-C18:0) | 2-Acyl-sn-glycero-3-phosphoglycerol (n-C18:0) + ATP + Octadecanoate (n-C18:0) => AMP + Phosphatidylglycerol (dioctadecanoyl, n-C18:0) + Diphosphate | cytosol | - | k141_52_32 | -
2AGPGAT181: 2-acyl-glycerophospho-glycerol acyltransferase (n-C18:1) | 2-Acyl-sn-glycero-3-phosphoglycerol (n-C18:1) + ATP + Octadecenoate (n-C18:1) => AMP + Phosphatidylglycerol (dioctadec-11-enoyl, n-C18:1) + Diphosphate | cytosol | - | k141_52_32 | -
ACPPAT120: Acyl-(acyl carrier protein):phosphate acyltransferase (C12:0) | Dodecanoyl-ACP (n-C12:0ACP) + H+ + Phosphate => Acyl carrier protein + Dodecanoly-phosphate (n-C12:0) | cytosol | - | k141_38_32 or (k141_38_32 and k141_7_9) | -
APG3PAT120: Acyl-phosphate:glycerol-3-phosphate acyltransferase (C12:0) | Dodecanoly-phosphate (n-C12:0) + Glycerol 3-phosphate => 1-dodecanoyl-sn-glycerol 3-phosphate + H+ + Phosphate | cytosol | - | k141_55_27 | -
AGPAT120: 1-tetradecanoyl-sn-glycerol 3-phosphate O-acyltransferase (n-C12:0) | 1-dodecanoyl-sn-glycerol 3-phosphate + Dodecanoyl-ACP (n-C12:0ACP) => Acyl carrier protein + 1,2-didodecanoyl-sn-glycerol 3-phosphate | cytosol | 2.3.1.51 | k141_68_177 | -
DASYN120: CDP-diacylglycerol synthetase (n-C12:0) | CTP + H+ + 1,2-didodecanoyl-sn-glycerol 3-phosphate => CDP-1,2-didodecanoylglycerol + Diphosphate | cytosol | 2.7.7.41 | k141_25_79 | -
PGSA120: Phosphatidylglycerol synthase (n-C12:0) | CDP-1,2-didodecanoylglycerol + Glycerol 3-phosphate => CMP + H+ + Phosphatidylglycerophosphate (didodecanoyl, n-C12:0) | cytosol | 2.7.8.5 | - | -
ACPPAT141: Acyl-(acyl carrier protein):phosphate acyltransferase (C14:1) | H+ + Phosphate + Cis-tetradec-7-enoyl-[acyl-carrier protein] (n-C14:1) => Acyl carrier protein + Tetradecanoyl-phosphate (n-C14:1) | cytosol | - | k141_38_32 or (k141_38_32 and k141_7_9) | -
APG3PAT141: Acyl-phosphate:glycerol-3-phosphate acyltransferase (C14:1) | Glycerol 3-phosphate + Tetradecanoyl-phosphate (n-C14:1) => 1-tetradec-7-enoyl-sn-glycerol 3-phosphate + H+ + Phosphate | cytosol | - | k141_55_27 | -
AGPAT141: 1-tetradec-7-enoyl-sn-glycerol 3-phosphate O-acyltransferase (n-C14:1) | 1-tetradec-7-enoyl-sn-glycerol 3-phosphate + Cis-tetradec-7-enoyl-[acyl-carrier protein] (n-C14:1) => Acyl carrier protein + 1,2-ditetradec-7-enoyl-sn-glycerol 3-phosphate | cytosol | 2.3.1.51 | k141_68_177 | -
DASYN141: CDP-diacylglycerol synthetase (n-C14:1) | CTP + H+ + 1,2-ditetradec-7-enoyl-sn-glycerol 3-phosphate => CDP-1,2-ditetradec-7-enoylglycerol + Diphosphate | cytosol | 2.7.7.41 | k141_25_79 | -
PGSA141: Phosphatidylglycerol synthase (n-C14:1) | CDP-1,2-ditetradec-7-enoylglycerol + Glycerol 3-phosphate => CMP + H+ + Phosphatidylglycerophosphate (ditetradec-7-enoyl, n-C14:1) | cytosol | - | - | -
ACPPAT161: Acyl-(acyl carrier protein):phosphate acyltransferase (C16:1) | H+ + Cis-hexadec-9-enoyl-[acyl-carrier protein] (n-C16:1) + Phosphate => Acyl carrier protein + Hexadecanoyl-phosphate (n-C16:1) | cytosol | - | k141_38_32 or (k141_38_32 and k141_7_9) | -
APG3PAT161: Acyl-phosphate:glycerol-3-phosphate acyltransferase (C16:1) | Glycerol 3-phosphate + Hexadecanoyl-phosphate (n-C16:1) => 1-hexadec-9-enoyl-sn-glycerol 3-phosphate + H+ + Phosphate | cytosol | - | k141_55_27 | -
AGPAT161: 1-hexadec-7-enoyl-sn-glycerol 3-phosphate O-acyltransferase (n-C16:1) | 1-hexadec-9-enoyl-sn-glycerol 3-phosphate + Cis-hexadec-9-enoyl-[acyl-carrier protein] (n-C16:1) => Acyl carrier protein + 1,2-dihexadec-9-enoyl-sn-glycerol 3-phosphate | cytosol | 2.3.1.51 | k141_68_177 | -
DASYN161: CDP-diacylglycerol synthetase (n-C16:1) | CTP + H+ + 1,2-dihexadec-9-enoyl-sn-glycerol 3-phosphate => CDP-1,2-dihexadec-9-enoylglycerol + Diphosphate | cytosol | 2.7.7.41 | k141_25_79 | -
PGSA161: Phosphatidylglycerol synthase (n-C16:1) | CDP-1,2-dihexadec-9-enoylglycerol + Glycerol 3-phosphate => CMP + H+ + Phosphatidylglycerophosphate (dihexadec-9-enoyl, n-C16:1) | cytosol | 2.7.8.5 | - | -
DAGK140: Diacylglycerol kinase (n-C14:0) | 1,2-Diacyl-sn-glycerol (ditetradecanoyl, n-C14:0) + ATP => ADP + H+ + 1,2-ditetradecanoyl-sn-glycerol 3-phosphate | cytosol | - | - | -
DASYN140: CDP-diacylglycerol synthetase (n-C14:0) | CTP + H+ + 1,2-ditetradecanoyl-sn-glycerol 3-phosphate => CDP-1,2-ditetradecanoylglycerol + Diphosphate | cytosol | 2.7.7.41 | k141_25_79 | -
PGSA140: Phosphatidylglycerol synthase (n-C14:0) | CDP-1,2-ditetradecanoylglycerol + Glycerol 3-phosphate => CMP + H+ + Phosphatidylglycerophosphate (ditetradecanoyl, n-C14:0) | cytosol | - | - | -
PGPP140: Phosphatidylglycerol phosphate phosphatase (n-C14:0) | H2O + Phosphatidylglycerophosphate (ditetradecanoyl, n-C14:0) => Phosphatidylglycerol (ditetradecanoyl, n-C14:0) + Phosphate | cytosol | - | - | -
DAGK160: Diacylglycerol kinase (n-C16:0) | 1,2-Diacyl-sn-glycerol (dihexadecanoyl, n-C16:0) + ATP => ADP + H+ + 1,2-dihexadecanoyl-sn-glycerol 3-phosphate | cytosol | 2.7.1.107 | k141_55_12 | -
DASYN160: CDP-diacylglycerol synthetase (n-C16:0) | CTP + H+ + 1,2-dihexadecanoyl-sn-glycerol 3-phosphate => CDP-1,2-dihexadecanoylglycerol + Diphosphate | cytosol | 2.7.7.41 | k141_25_79 | -
PGSA160: Phosphatidylglycerol synthase (n-C16:0) | CDP-1,2-dihexadecanoylglycerol + Glycerol 3-phosphate => CMP + H+ + Phosphatidylglycerophosphate (dihexadecanoyl, n-C16:0) | cytosol | 2.7.8.5 | - | -
DAGK180: Diacylglycerol kinase (n-C18:0) | 1,2-Diacyl-sn-glycerol (dioctadecanoyl, n-C18:0) + ATP => ADP + H+ + 1,2-dioctadecanoyl-sn-glycerol 3-phosphate | cytosol | - | - | -
DASYN180: CDP-diacylglycerol synthetase (n-C18:0) | CTP + H+ + 1,2-dioctadecanoyl-sn-glycerol 3-phosphate => CDP-1,2-dioctadecanoylglycerol + Diphosphate | cytosol | 2.7.7.41 | k141_25_79 | -
PGSA180: Phosphatidylglycerol synthase (n-C18:0) | CDP-1,2-dioctadecanoylglycerol + Glycerol 3-phosphate => CMP + H+ + Phosphatidylglycerophosphate (dioctadecanoyl, n-C18:0) | cytosol | 2.7.8.5 | - | -
DAGK181: Diacylglycerol kinase (n-C18:1) | 1,2-Diacyl-sn-glycerol (dioctadec-11-enoyl, n-C18:1) + ATP => ADP + H+ + 1,2-dioctadec-11-enoyl-sn-glycerol 3-phosphate | cytosol | - | - | -
DASYN181: CDP-diacylglycerol synthetase (n-C18:1) | CTP + H+ + 1,2-dioctadec-11-enoyl-sn-glycerol 3-phosphate => CDP-1,2-dioctadec-11-enoylglycerol + Diphosphate | cytosol | 2.7.7.41 | k141_25_79 | -
PGSA181: Phosphatidylglycerol synthase (n-C18:1) | CDP-1,2-dioctadec-11-enoylglycerol + Glycerol 3-phosphate => CMP + H+ + Phosphatidylglycerophosphate (dioctadec-11-enoyl, n-C18:1) | cytosol | 2.7.8.5 | - | -
LPLIPAL2A141: Lysophospholipase L2 (2-acylglycerophosphotidate, n-C14:1) | 2-tetradec-7-enoyl-sn-glycerol 3-phosphate + H2O => Glycerol 3-phosphate + 2 H+ + Tetradecenoate (n-C14:1) | cytosol | 3.1.1.5 | - | -
G3PAT120: Glycerol-3-phosphate acyltransferase (C12:0) | Dodecanoyl-ACP (n-C12:0ACP) + Glycerol 3-phosphate => 1-dodecanoyl-sn-glycerol 3-phosphate + Acyl carrier protein | cytosol | 2.3.1.15 | k141_38_32 or k141_7_9 | -
G3PAT141: Glycerol-3-phosphate acyltransferase (C14:1) | Glycerol 3-phosphate + Cis-tetradec-7-enoyl-[acyl-carrier protein] (n-C14:1) => 1-tetradec-7-enoyl-sn-glycerol 3-phosphate + Acyl carrier protein | cytosol | 2.3.1.15 | k141_7_9 | -
G3PAT161: Glycerol-3-phosphate acyltransferase (C16:1) | Glycerol 3-phosphate + Cis-hexadec-9-enoyl-[acyl-carrier protein] (n-C16:1) => 1-hexadec-9-enoyl-sn-glycerol 3-phosphate + Acyl carrier protein | cytosol | 2.3.1.15 | k141_38_32 or k141_55_27 or k141_7_9 | -
G3PD1ir: Glycerol 3 phosphate dehydrogenase  NAD | Dihydroxyacetone phosphate + H+ + NADH <=> Glycerol 3-phosphate + NAD+ | cytosol | 1.1.1.8, 1.1.1.94 | k141_15_6 | -
G3PD4: Glycerol 3 phosphate dehydrogenase  menaquinone 7 | Glycerol 3-phosphate + Menaquinone 7 => Dihydroxyacetone phosphate + Menaquinol 7 | cytosol | - | k141_25_10 | -
2AGPEAT141: 2-acyl-glycerophospho-ethanolamine acyltransferase (n-C14:1) | 2-Acyl-sn-glycero-3-phosphoethanolamine (n-C14:1) + ATP + Tetradecenoate (n-C14:1) => AMP + Phosphatidylethanolamine (ditetradec-7-enoyl, n-C14:1) + Diphosphate | cytosol | - | k141_52_32 | -
2AGPGAT141: 2-acyl-glycerophospho-glycerol acyltransferase (n-C14:1) | 2-Acyl-sn-glycero-3-phosphoglycerol (n-C14:1) + ATP + Tetradecenoate (n-C14:1) => AMP + Phosphatidylglycerol (ditetradec-7-enoyl, n-C14:1) + Diphosphate | cytosol | - | k141_52_32 | -
PGPP120pp: Phosphatidylglycerol phosphate phosphatase (periplasm, n-C14:0) | H2O + Phosphatidylglycerophosphate (didodecanoyl, n-C12:0) => Phosphatidylglycerol (didodecanoyl, n-C12:0) + Phosphate | periplasm | 3.1.3.27 | - | -
CLPNS120pp: Cardiolipin synthase (periplasmic, n-C12:0) | 2 Phosphatidylglycerol (didodecanoyl, n-C12:0) <=> Cardiolipin (tetradodecanoyl, n-C12:0) + Glycerol | periplasm | - | k141_3_32 or k141_51_67 | -
CLPNH120pp: Cardiolipin hydrolase (periplasm, n-C12:0) | Cardiolipin (tetradodecanoyl, n-C12:0) + H2O => H+ + 1,2-didodecanoyl-sn-glycerol 3-phosphate + Phosphatidylglycerol (didodecanoyl, n-C12:0) | periplasm | - | - | -
PLIPA2A120pp: Phospholipase A2 (phosphatidate, n-C12:0) (periplasm) | H2O + 1,2-didodecanoyl-sn-glycerol 3-phosphate => 1-dodecanoyl-sn-glycerol 3-phosphate + Dodecanoate (n-C12:0) + H+ | periplasm | 3.1.1.4 | - | -
LPLIPAL1A120pp: Lysophospholipase L1 (2-acylglycerophosphotidate, n-C12:0) (periplasm) | 1-dodecanoyl-sn-glycerol 3-phosphate + H2O => Dodecanoate (n-C12:0) + Glycerol 3-phosphate + H+ | periplasm | 3.1.1.5 | - | -
PLIPA1G120pp: Phospholipase A1 (phosphatidylglycerol, n-C12:0) (periplasm) | H2O + Phosphatidylglycerol (didodecanoyl, n-C12:0) => 2-Acyl-sn-glycero-3-phosphoglycerol (n-C12:0) + Dodecanoate (n-C12:0) + H+ | periplasm | - | - | -
CLPNS140pp: Cardiolipin synthase (periplasmic, n-C14:0) | 2 Phosphatidylglycerol (ditetradecanoyl, n-C14:0) <=> Cardiolipin (tetratetradecanoyl, n-C14:0) + Glycerol | periplasm | - | k141_3_32 or k141_51_67 | -
CLPNH140pp: Cardiolipin hydrolase (periplasm, n-C14:0) | Cardiolipin (tetratetradecanoyl, n-C14:0) + H2O => H+ + 1,2-ditetradecanoyl-sn-glycerol 3-phosphate + Phosphatidylglycerol (ditetradecanoyl, n-C14:0) | periplasm | - | - | -
PAPA140pp: Phosphatidate phosphatase (periplasmic, n-C14:0) | H2O + 1,2-ditetradecanoyl-sn-glycerol 3-phosphate => 1,2-Diacyl-sn-glycerol (ditetradecanoyl, n-C14:0) + Phosphate | periplasm | - | - | -
CLPNS141pp: Cardiolipin synthase (periplasmic, n-C14:1) | 2 Phosphatidylglycerol (ditetradec-7-enoyl, n-C14:1) <=> Cardiolipin (tetratetradec-7-enoyl, n-C14:1) + Glycerol | periplasm | - | k141_3_32 or k141_51_67 | -
CLPNH141pp: Cardiolipin hydrolase (periplasm, n-C14:1) | Cardiolipin (tetratetradec-7-enoyl, n-C14:1) + H2O => H+ + 1,2-ditetradec-7-enoyl-sn-glycerol 3-phosphate + Phosphatidylglycerol (ditetradec-7-enoyl, n-C14:1) | periplasm | - | - | -
PLIPA1A141pp: Phospholipase A1 (phosphatidate, n-C14:1) (periplasm) | H2O + 1,2-ditetradec-7-enoyl-sn-glycerol 3-phosphate => 2-tetradec-7-enoyl-sn-glycerol 3-phosphate + Tetradecenoate (n-C14:1) | periplasm | 3.1.1.32 | - | -
PLIPA1G141pp: Phospholipase A1 (phosphatidylglycerol, n-C14:1) (periplasm) | H2O + Phosphatidylglycerol (ditetradec-7-enoyl, n-C14:1) => 2-Acyl-sn-glycero-3-phosphoglycerol (n-C14:1) + H+ + Tetradecenoate (n-C14:1) | periplasm | - | - | -
CLPNS160pp: Cardiolipin synthase (periplasmic, n-C16:0) | 2 Phosphatidylglycerol (dihexadecanoyl, n-C16:0) <=> Cardiolipin (tetrahexadecanoyl, n-C16:0) + Glycerol | periplasm | - | k141_3_32 or k141_51_67 | -
CLPNH160pp: Cardiolipin hydrolase (periplasm, n-C16:0) | Cardiolipin (tetrahexadecanoyl, n-C16:0) + H2O => H+ + 1,2-dihexadecanoyl-sn-glycerol 3-phosphate + Phosphatidylglycerol (dihexadecanoyl, n-C16:0) | periplasm | - | - | -
PAPA160pp: Phosphatidate phosphatase (periplasmic, n-C16:0) | H2O + 1,2-dihexadecanoyl-sn-glycerol 3-phosphate => 1,2-Diacyl-sn-glycerol (dihexadecanoyl, n-C16:0) + Phosphate | periplasm | 3.1.3.4 | - | -
PLIPA1G160pp: Phospholipase A1 (phosphatidylglycerol, n-C16:0) (periplasm) | H2O + Phosphatidylglycerol (dihexadecanoyl, n-C16:0) => 2-Acyl-sn-glycero-3-phosphoglycerol (n-C16:0) + H+ + Hexadecanoate (n-C16:0) | periplasm | - | - | -
CLPNS161pp: Cardiolipin synthase (periplasmic, n-C16:1) | 2 Phosphatidylglycerol (dihexadec-9-enoyl, n-C16:1) <=> Cardiolipin (tetrahexadec-9-enoyl, n-C16:1) + Glycerol | periplasm | - | k141_3_32 or k141_51_67 | -
CLPNH161pp: Cardiolipin hydrolase (periplasm, n-C16:1) | Cardiolipin (tetrahexadec-9-enoyl, n-C16:1) + H2O => H+ + 1,2-dihexadec-9-enoyl-sn-glycerol 3-phosphate + Phosphatidylglycerol (dihexadec-9-enoyl, n-C16:1) | periplasm | - | - | -
PLIPA2A161pp: Phospholipase A2 (phosphatidate, n-C16:1) (periplasm) | H2O + 1,2-dihexadec-9-enoyl-sn-glycerol 3-phosphate => 1-hexadec-9-enoyl-sn-glycerol 3-phosphate + H+ + Hexadecenoate (n-C16:1) | periplasm | - | - | -
LPLIPAL1A161pp: Lysophospholipase L1 (2-acylglycerophosphotidate, n-C16:1) (periplasm) | 1-hexadec-9-enoyl-sn-glycerol 3-phosphate + H2O => Glycerol 3-phosphate + H+ + Hexadecenoate (n-C16:1) | periplasm | - | - | -
PLIPA1G161pp: Phospholipase A1 (phosphatidylglycerol, n-C16:1) (periplasm) | H2O + Phosphatidylglycerol (dihexadec-9-enoyl, n-C16:1) => 2-Acyl-sn-glycero-3-phosphoglycerol (n-C16:1) + H+ + Hexadecenoate (n-C16:1) | periplasm | - | - | -
CLPNS180pp: Cardiolipin synthase (periplasmic, n-C18:0) | 2 Phosphatidylglycerol (dioctadecanoyl, n-C18:0) <=> Cardiolipin (tetraoctadecanoyl, n-C18:0) + Glycerol | periplasm | - | k141_3_32 or k141_51_67 | -
CLPNH180pp: Cardiolipin hydrolase (periplasm, n-C18:0) | Cardiolipin (tetraoctadecanoyl, n-C18:0) + H2O => H+ + 1,2-dioctadecanoyl-sn-glycerol 3-phosphate + Phosphatidylglycerol (dioctadecanoyl, n-C18:0) | periplasm | - | - | -
PAPA180pp: Phosphatidate phosphatase (periplasmic, n-C18:0) | H2O + 1,2-dioctadecanoyl-sn-glycerol 3-phosphate => 1,2-Diacyl-sn-glycerol (dioctadecanoyl, n-C18:0) + Phosphate | periplasm | - | - | -
PLIPA1G180pp: Phospholipase A1 (phosphatidylglycerol, n-C18:0) (periplasm) | H2O + Phosphatidylglycerol (dioctadecanoyl, n-C18:0) => 2-Acyl-sn-glycero-3-phosphoglycerol (n-C18:0) + H+ + Octadecanoate (n-C18:0) | periplasm | - | - | -
CLPNS181pp: Cardiolipin synthase (periplasmic, n-C18:1) | 2 Phosphatidylglycerol (dioctadec-11-enoyl, n-C18:1) <=> Cardiolipin (tetraoctadec-11-enoyl, n-C18:1) + Glycerol | periplasm | - | k141_3_32 or k141_51_67 | -
CLPNH181pp: Cardiolipin hydrolase (periplasm, n-C18:1) | Cardiolipin (tetraoctadec-11-enoyl, n-C18:1) + H2O => H+ + 1,2-dioctadec-11-enoyl-sn-glycerol 3-phosphate + Phosphatidylglycerol (dioctadec-11-enoyl, n-C18:1) | periplasm | - | - | -
PAPA181pp: Phosphatidate phosphatase (periplasmic, n-C18:1) | H2O + 1,2-dioctadec-11-enoyl-sn-glycerol 3-phosphate => 1,2-Diacyl-sn-glycerol (dioctadec-11-enoyl, n-C18:1) + Phosphate | periplasm | - | - | -
PLIPA1G181pp: Phospholipase A1 (phosphatidylglycerol, n-C18:1) (periplasm) | H2O + Phosphatidylglycerol (dioctadec-11-enoyl, n-C18:1) => 2-Acyl-sn-glycero-3-phosphoglycerol (n-C18:1) + H+ + Octadecenoate (n-C18:1) | periplasm | - | - | -
PGPP140pp: Phosphatidylglycerol phosphate phosphatase (periplasm, n-C14:0) | H2O + Phosphatidylglycerophosphate (ditetradecanoyl, n-C14:0) => Phosphatidylglycerol (ditetradecanoyl, n-C14:0) + Phosphate | periplasm | - | - | -
PGPP141pp: Phosphatidylglycerol phosphate phosphatase (periplasm, n-C14:1) | H2O + Phosphatidylglycerophosphate (ditetradec-7-enoyl, n-C14:1) => Phosphatidylglycerol (ditetradec-7-enoyl, n-C14:1) + Phosphate | periplasm | - | - | -
PGPP160pp: Phosphatidylglycerol phosphate phosphatase (periplasm, n-C16:0) | H2O + Phosphatidylglycerophosphate (dihexadecanoyl, n-C16:0) => Phosphatidylglycerol (dihexadecanoyl, n-C16:0) + Phosphate | periplasm | 3.1.3.27 | - | -
PGPP161pp: Phosphatidylglycerol phosphate phosphatase (periplasm, n-C16:1) | H2O + Phosphatidylglycerophosphate (dihexadec-9-enoyl, n-C16:1) => Phosphatidylglycerol (dihexadec-9-enoyl, n-C16:1) + Phosphate | periplasm | 3.1.3.27 | - | -
PGPP180pp: Phosphatidylglycerol phosphate phosphatase (periplasm, n-C18:0) | H2O + Phosphatidylglycerophosphate (dioctadecanoyl, n-C18:0) => Phosphatidylglycerol (dioctadecanoyl, n-C18:0) + Phosphate | periplasm | 3.1.3.27 | - | -
PGPP181pp: Phosphatidylglycerol phosphate phosphatase (periplasm, n-C18:1) | H2O + Phosphatidylglycerophosphate (dioctadec-11-enoyl, n-C18:1) => Phosphatidylglycerol (dioctadec-11-enoyl, n-C18:1) + Phosphate | periplasm | 3.1.3.27 | - | -
PLIPA1E120pp: Phospholipase A1 (phosphatidylethanolamine, n-C12:0) (periplasm) | H2O + Phosphatidylethanolamine (didodecanoyl, n-C12:0) => 2-Acyl-sn-glycero-3-phosphoethanolamine (n-C12:0) + Dodecanoate (n-C12:0) + H+ | periplasm | - | - | -
PLIPA1E140pp: Phospholipase A1 (phosphatidylethanolamine, n-C14:0) (periplasm) | H2O + Phosphatidylethanolamine (ditetradecanoyl, n-C14:0) => 2-Acyl-sn-glycero-3-phosphoethanolamine (n-C14:0) + H+ + Tetradecanoate (n-C14:0) | periplasm | - | - | -
PLIPA1E141pp: Phospholipase A1 (phosphatidylethanolamine, n-C14:1) (periplasm) | H2O + Phosphatidylethanolamine (ditetradec-7-enoyl, n-C14:1) => 2-Acyl-sn-glycero-3-phosphoethanolamine (n-C14:1) + H+ + Tetradecenoate (n-C14:1) | periplasm | - | - | -
PLIPA1E160pp: Phospholipase A1 (phosphatidylethanolamine, n-C16:0) (periplasm) | H2O + Phosphatidylethanolamine (dihexadecanoyl, n-C16:0) => 2-Acyl-sn-glycero-3-phosphoethanolamine (n-C16:0) + H+ + Hexadecanoate (n-C16:0) | periplasm | 3.1.1.32 | - | -
PLIPA1E161pp: Phospholipase A1 (phosphatidylethanolamine, n-C16:1) (periplasm) | H2O + Phosphatidylethanolamine (dihexadec-9enoyl, n-C16:1) => 2-Acyl-sn-glycero-3-phosphoethanolamine (n-C16:1) + H+ + Hexadecenoate (n-C16:1) | periplasm | - | - | -
PLIPA1E180pp: Phospholipase A1 (phosphatidylethanolamine, n-C18:0) (periplasm) | H2O + Phosphatidylethanolamine (dioctadecanoyl, n-C18:0) => 2-Acyl-sn-glycero-3-phosphoethanolamine (n-C18:0) + H+ + Octadecanoate (n-C18:0) | periplasm | 3.1.1.32 | - | -
PLIPA1E181pp: Phospholipase A1 (phosphatidylethanolamine, n-C18:1) (periplasm) | H2O + Phosphatidylethanolamine (dioctadec-11-enoyl, n-C18:1) => 2-Acyl-sn-glycero-3-phosphoethanolamine (n-C18:1) + H+ + Octadecenoate (n-C18:1) | periplasm | - | - | -

Genes: k141_27_52, k141_52_32, k141_38_32, k141_7_9, k141_68_177, k141_55_27, k141_3_32, k141_51_67, k141_55_12, k141_25_79, k141_15_6, k141_25_10